Vitamin B6 metabolism - Cedecea neteri M006
KEGG pathway cem00750
Organism: Cedecea neteri M006 (Prokaryotes > Bacteria > Enterobacteria > Cedecea)
Projected from a reference pathway through KEGG orthologs, so not all of it need apply to this organism.
Class: Metabolism > Metabolism of cofactors and vitamins

[Pyridoxal phosphate biosynthesis, erythrose-4P => pyridoxal-P (module M00124, complete in this genome)]
Step 1: D-Erythrose 4-phosphate <=> 4-Phospho-D-erythronate. D-Erythrose 4-phosphate + NAD+ + H2O <=> 4-Phospho-D-erythronate + NADH + H+ (R01825, EC 1.2.1.72). Catalysed by D-erythrose 4-phosphate dehydrogenase: gapA (LH23_01805).
Step 2: 4-Phospho-D-erythronate <=> 2-Oxo-3-hydroxy-4-phosphobutanoate. 4-Phospho-D-erythronate + NAD+ <=> 2-Oxo-3-hydroxy-4-phosphobutanoate + NADH + H+ (R04210, EC 1.1.1.290). Catalysed by erythronate-4-phosphate dehydrogenase: LH23_21825.
Step 3: 2-Oxo-3-hydroxy-4-phosphobutanoate <=> O-Phospho-4-hydroxy-L-threonine. O-Phospho-4-hydroxy-L-threonine + 2-Oxoglutarate <=> 2-Oxo-3-hydroxy-4-phosphobutanoate + L-Glutamate (R05085, EC 2.6.1.52). Catalysed by phosphoserine aminotransferase: LH23_12750.
Step 4: O-Phospho-4-hydroxy-L-threonine => 2-Amino-3-oxo-4-phosphonooxybutyrate. O-Phospho-4-hydroxy-L-threonine + NAD+ <=> 2-Amino-3-oxo-4-phosphonooxybutyrate + NADH + H+ (R05681, EC 1.1.1.262). Catalysed by 4-hydroxythreonine-4-phosphate dehydrogenase: pdxA (LH23_08785).
Step 5: 2-Amino-3-oxo-4-phosphonooxybutyrate => 3-Amino-2-oxopropyl phosphate. 2-Amino-3-oxo-4-phosphonooxybutyrate <=> 3-Amino-2-oxopropyl phosphate + CO2 (R07406, EC 1.1.1.262). Catalysed by 4-hydroxythreonine-4-phosphate dehydrogenase: pdxA.
Step 6: 3-Amino-2-oxopropyl phosphate => Pyridoxine phosphate. 3-Amino-2-oxopropyl phosphate + 1-Deoxy-D-xylulose 5-phosphate <=> Pyridoxine phosphate + Orthophosphate + 2 H2O (R05838, EC 2.6.99.2). Catalysed by pyridoxine 5-phosphate synthase: LH23_00195.
Step 7: Pyridoxine phosphate => Pyridoxal phosphate. Pyridoxine phosphate + Oxygen <=> Hydrogen peroxide + Pyridoxal phosphate (R00278, EC 1.4.3.5). Catalysed by pyridoxamine 5'-phosphate oxidase: LH23_15055.

[Further reactions]
  O-Phospho-4-hydroxy-L-threonine => 4-Hydroxy-L-threonine. O-Phospho-4-hydroxy-L-threonine + H2O <=> 4-Hydroxy-L-threonine + Orthophosphate (R05086, EC 4.2.3.1). Catalysed by threonine synthase: LH23_08640.
  Pyridoxal => Pyridoxal phosphate. ATP + Pyridoxal <=> ADP + Pyridoxal phosphate (R00174, EC 2.7.1.35). Catalysed by pyridoxine kinase: LH23_15065, pdxK (LH23_22315).
  Pyridoxal phosphate => Pyridoxal. Pyridoxal phosphate + H2O <=> Pyridoxal + Orthophosphate (R00173, EC 3.1.3.74). Catalysed by pyridoxal phosphatase: LH23_11855; sugar-phosphatase / pyridoxal phosphatase: LH23_06190.
  Pyridoxine <=> Pyridoxal. Pyridoxine + Oxygen <=> Pyridoxal + Hydrogen peroxide (R01711, EC 1.4.3.5). Catalysed by pyridoxamine 5'-phosphate oxidase: LH23_15055.
  Pyridoxine => Pyridoxine phosphate. ATP + Pyridoxine <=> ADP + Pyridoxine phosphate (R01909, EC 2.7.1.35). Catalysed by pyridoxine kinase: LH23_15065, pdxK.
  Pyridoxine phosphate => Pyridoxine. Pyridoxine + Orthophosphate <=> Pyridoxine phosphate + H2O (R01911, EC 3.1.3.74). Catalysed by sugar-phosphatase / pyridoxal phosphatase: LH23_06190.
  Pyridoxamine phosphate => Pyridoxal phosphate. Pyridoxamine phosphate + H2O + Oxygen <=> Pyridoxal phosphate + Ammonia + Hydrogen peroxide (R00277, EC 1.4.3.5). Catalysed by pyridoxamine 5'-phosphate oxidase: LH23_15055.
  Pyridoxamine <=> Pyridoxal. Pyridoxamine + H2O + Oxygen <=> Pyridoxal + Ammonia + Hydrogen peroxide (R01710, EC 1.4.3.5). Catalysed by pyridoxamine 5'-phosphate oxidase: LH23_15055.
  Pyridoxamine => Pyridoxamine phosphate. ATP + Pyridoxamine <=> ADP + Pyridoxamine phosphate (R02493, EC 2.7.1.35). Catalysed by pyridoxine kinase: LH23_15065, pdxK.

[Modules complete in this genome]
  Pyridoxal phosphate biosynthesis, erythrose-4P => pyridoxal-P (M00124)
